One subsystem of AGORA2 Blautia nov ERR1204049, a genome-scale metabolic model of Blautia nov ERR1204049, version 2.01: 122 reactions and 116 genes.

1. Demand for ATP, Cytosolic
   ATP + H2O -> ADP + H+ + phosphate  (cytosol)

2. DNA replication
   -> DNA replication  (cytosol)
   Genes: (ERR1204049.contigs.RAST.CDS.3130 or ERR1204049.contigs.RAST.CDS.1050) and ERR1204049.contigs.RAST.CDS.903 and (ERR1204049.contigs.RAST.CDS.2838 or ERR1204049.contigs.RAST.CDS.1015 or ERR1204049.contigs.RAST.CDS.2720) and ERR1204049.contigs.RAST.CDS.2517 and unknown gene and ERR1204049.contigs.RAST.CDS.1696 and ERR1204049.contigs.RAST.CDS.2583 and (ERR1204049.contigs.RAST.CDS.312 or ERR1204049.contigs.RAST.CDS.2143) and ERR1204049.contigs.RAST.CDS.2582 and (ERR1204049.contigs.RAST.CDS.1190 or ERR1204049.contigs.RAST.CDS.2914 or ERR1204049.contigs.RAST.CDS.2915 or ERR1204049.contigs.RAST.CDS.1984) and unknown gene and ERR1204049.contigs.RAST.CDS.2079 and (ERR1204049.contigs.RAST.CDS.2149 or ERR1204049.contigs.RAST.CDS.818) and ERR1204049.contigs.RAST.CDS.1523 and ERR1204049.contigs.RAST.CDS.3080 and ERR1204049.contigs.RAST.CDS.600 and ERR1204049.contigs.RAST.CDS.601 and unknown gene and ERR1204049.contigs.RAST.CDS.1540 and (ERR1204049.contigs.RAST.CDS.1969 or ERR1204049.contigs.RAST.CDS.631) and unknown gene and (ERR1204049.contigs.RAST.CDS.632 or ERR1204049.contigs.RAST.CDS.1968) and ERR1204049.contigs.RAST.CDS.617

3. Protein biosynthesis
   -> Protein biosynthesis  (cytosol)
   Genes: ERR1204049.contigs.RAST.CDS.2613 and ERR1204049.contigs.RAST.CDS.2678 and unknown gene and ERR1204049.contigs.RAST.CDS.1049 and unknown gene and ERR1204049.contigs.RAST.CDS.2576 and ERR1204049.contigs.RAST.CDS.1014 and ERR1204049.contigs.RAST.CDS.1612 and ERR1204049.contigs.RAST.CDS.1597 and ERR1204049.contigs.RAST.CDS.1939 and ERR1204049.contigs.RAST.CDS.3082 and ERR1204049.contigs.RAST.CDS.1637 and ERR1204049.contigs.RAST.CDS.1599 and ERR1204049.contigs.RAST.CDS.1815 and ERR1204049.contigs.RAST.CDS.1348 and ERR1204049.contigs.RAST.CDS.1596 and ERR1204049.contigs.RAST.CDS.1603 and ERR1204049.contigs.RAST.CDS.2512 and ERR1204049.contigs.RAST.CDS.1935 and ERR1204049.contigs.RAST.CDS.2575 and (ERR1204049.contigs.RAST.CDS.322 or ERR1204049.contigs.RAST.CDS.338) and ERR1204049.contigs.RAST.CDS.1610 and ERR1204049.contigs.RAST.CDS.2680 and ERR1204049.contigs.RAST.CDS.1598 and (ERR1204049.contigs.RAST.CDS.2104 or ERR1204049.contigs.RAST.CDS.714) and ERR1204049.contigs.RAST.CDS.1601 and ERR1204049.contigs.RAST.CDS.3009 and ERR1204049.contigs.RAST.CDS.1702 and ERR1204049.contigs.RAST.CDS.1620 and ERR1204049.contigs.RAST.CDS.1600 and ERR1204049.contigs.RAST.CDS.3253 and ERR1204049.contigs.RAST.CDS.721 and ERR1204049.contigs.RAST.CDS.1624 and ERR1204049.contigs.RAST.CDS.1607 and ERR1204049.contigs.RAST.CDS.1574 and ERR1204049.contigs.RAST.CDS.2577 and ERR1204049.contigs.RAST.CDS.1605 and ERR1204049.contigs.RAST.CDS.2102 and ERR1204049.contigs.RAST.CDS.2524 and ERR1204049.contigs.RAST.CDS.2103 and ERR1204049.contigs.RAST.CDS.1806 and ERR1204049.contigs.RAST.CDS.1621 and ERR1204049.contigs.RAST.CDS.1614 and ERR1204049.contigs.RAST.CDS.1814 and ERR1204049.contigs.RAST.CDS.1805 and ERR1204049.contigs.RAST.CDS.1613 and ERR1204049.contigs.RAST.CDS.713 and ERR1204049.contigs.RAST.CDS.1606 and ERR1204049.contigs.RAST.CDS.3114 and unknown gene and ERR1204049.contigs.RAST.CDS.730 and ERR1204049.contigs.RAST.CDS.767 and ERR1204049.contigs.RAST.CDS.2101 and ERR1204049.contigs.RAST.CDS.1958 and ERR1204049.contigs.RAST.CDS.1016 and ERR1204049.contigs.RAST.CDS.1619 and ERR1204049.contigs.RAST.CDS.1352 and ERR1204049.contigs.RAST.CDS.3252 and ERR1204049.contigs.RAST.CDS.1608 and ERR1204049.contigs.RAST.CDS.3113 and ERR1204049.contigs.RAST.CDS.3239 and ERR1204049.contigs.RAST.CDS.1622 and ERR1204049.contigs.RAST.CDS.1602 and ERR1204049.contigs.RAST.CDS.599 and ERR1204049.contigs.RAST.CDS.1018 and ERR1204049.contigs.RAST.CDS.1611 and ERR1204049.contigs.RAST.CDS.1519 and ERR1204049.contigs.RAST.CDS.1609 and ERR1204049.contigs.RAST.CDS.1940 and ERR1204049.contigs.RAST.CDS.1594 and ERR1204049.contigs.RAST.CDS.428 and ERR1204049.contigs.RAST.CDS.466 and ERR1204049.contigs.RAST.CDS.1366 and ERR1204049.contigs.RAST.CDS.2557 and ERR1204049.contigs.RAST.CDS.1604 and ERR1204049.contigs.RAST.CDS.574 and ERR1204049.contigs.RAST.CDS.1595

4. RNA transcription
   -> RNA transcription  (cytosol)
   Genes: ERR1204049.contigs.RAST.CDS.2527 and ERR1204049.contigs.RAST.CDS.2166 and ERR1204049.contigs.RAST.CDS.1623 and ERR1204049.contigs.RAST.CDS.2516 and ERR1204049.contigs.RAST.CDS.1808 and ERR1204049.contigs.RAST.CDS.2759 and ERR1204049.contigs.RAST.CDS.1983 and ERR1204049.contigs.RAST.CDS.1807 and unknown genes and ERR1204049.contigs.RAST.CDS.1966 and ERR1204049.contigs.RAST.CDS.598 and ERR1204049.contigs.RAST.CDS.1692

Boundary reactions, cytosol, leaves the system: 4-Hydroxy-benzyl alcohol; 5-deoxyribose; Biotin.

Boundary reactions, cytosol, both ways: 4,5-dihydroxy-2,3-pentanedione; Produced biomass; Peptidoglycan polymer (n-1 subunits).

Boundary reactions, extracellular space, both ways: meso-2,6-Diaminoheptanedioate; Acetate; Acetaldehyde; N-acetyl-D-glucosamine; Adenosylcobalamin; D-alanine; L-alanine; L-alanyl-L-aspartate; L-alanyl-L-glutamine; L-alanyl-L-glutamate; L-alanylglycine; L-alanyl-L-histidine; L-alanyl-L-leucine; L-alanyl-L-threonine; Allantoin; L-arabinose; Arbutin; Biotin; calcium(2+); Cob(I)alamin; Cob(II)alamin; Cadmium; L-cysteinylglycine; Chloride; Carbon dioxide; Co2+; chromate; cytosine; Cu2+; laurate; Dextrin; 2-deoxy-D-ribose; Ethanol; Fe2+; Fe3+; Folate; Formate; D-Fructose; Fumarate; D-Galactose; galactitol; D-Glucosamine; D-glucose; L-glutamine; L-glutamate; Glycyl-L-asparagine; Glycyl-L-aspartate; Gly-Cys; Glycyl-L-glutamine; Glycyl-L-glutamate; Glycylleucine; Glycyl-L-methionine; Glycylphenylalanine; Glycylproline; Glycyl-L-tyrosine; proton; Hydrogen; Water; Hg2+; L-histidine; Hypoxanthine; L-isoleucine; potassium; D-lactate; L-lactate; L-leucine; Maltose; Maltohexaose; maltotriose; D-Mannose; D-Methionine; L-methionine; L-methionyl-L-alanine; L-methionine-R-sulfoxide; L-Methionine Sulfoxide; magnesium; Mn2+; D-Mannitol; Menaquinone 7; Sodium; Ammonium; Nitrite; O2; octadecanoate (n-C18:0); Lead; L-phenylalanine; Protoheme; hydrogenphosphate; (R)-Pantothenate; L-proline; Putrescine; D-ribose; Riboflavin; Salicin; D-glucitol; L-serine; Siroheme; sulfate; Spermidine; Stachyose; Succinate; Sucrose; Thiamin; Trehalose; thiosulfate(2-); tetradecanoate (n-C14:0); L-tyrosine; uracil; L-valine; Xanthine; aldehydo-D-xylose; Zinc.

Subsystem: Exchange/demand reaction